One subsystem of AGORA2 Bacillus amyloliquefaciens TA208, a genome-scale metabolic model of Bacillus amyloliquefaciens TA208, version 2.01: 33 reactions and 38 genes.

1. 6-phospho-beta-glucosidase, EC 3.2.1.86
   H2O + Salicin 6-phosphate -> 2-(Hydroxymethyl)phenol + D-Glucose 6-phosphate  (cytosol)
   Genes: BAMTA208_RS07160 or BAMTA208_RS18830 or BAMTA208_RS01600 or BAMTA208_RS19115

2. alpha-D-Glucose 6-phosphate ketol-isomerase, EC 5.3.1.9
   D-Glucose 6-phosphate <-> beta-D-glucose 6-phosphate  (cytosol)
   Genes: BAMTA208_RS15040

3. beta-D-Glucose 6-phosphate ketol-isomerase, EC 5.3.1.9
   beta-D-glucose 6-phosphate <-> D-Fructose 6-phosphate  (cytosol)
   Genes: BAMTA208_RS15040

4. Phosphofructokinase, EC 2.7.1.11
   ATP + D-Fructose 6-phosphate -> ADP + D-Fructose 1,6-bisphosphate + H+  (cytosol)
   Genes: BAMTA208_RS13790

5. Fructose-Bisphosphate Aldolase, EC 4.1.2.13
   D-Fructose 1,6-bisphosphate <-> Dihydroxyacetone phosphate + Glyceraldehyde 3-phosphate  (cytosol)
   Genes: BAMTA208_RS18150

6. Triose-Phosphate Isomerase, EC 5.3.1.1
   Dihydroxyacetone phosphate <-> Glyceraldehyde 3-phosphate  (cytosol)
   Genes: BAMTA208_RS19285 or BAMTA208_RS16660

7. Glyceraldehyde-3-Phosphate Dehydrogenase, EC 1.2.1.12, 1.2.1.59
   Glyceraldehyde 3-phosphate + NAD+ + phosphate <-> 3-Phospho-D-glyceroyl phosphate + H+ + NADH  (cytosol)
   Genes: BAMTA208_RS16675

8. Acylphosphatase, EC 3.6.1.7
   3-Phospho-D-glyceroyl phosphate + H2O -> 3-Phospho-D-glycerate + H+ + phosphate  (cytosol)
   Genes: BAMTA208_RS03525

9. Phosphoglycerate Kinase, EC 2.7.2.3
   3-Phospho-D-glycerate + ATP <-> 3-Phospho-D-glyceroyl phosphate + ADP  (cytosol)
   Genes: BAMTA208_RS16665

10. D-Glyceraldehyde-3-phosphate:NADP+ oxidoreductase(phosphorylating), EC 1.2.1.13, 1.2.1.59
   Glyceraldehyde 3-phosphate + NADP+ + phosphate <-> 3-Phospho-D-glyceroyl phosphate + H+ + NADPH  (cytosol)
   Genes: BAMTA208_RS13705

11. Phosphoglycerate Mutase, EC 5.4.2.1, 5.4.2.11, 5.4.2.12
   D-Glycerate 2-phosphate <-> 3-Phospho-D-glycerate  (cytosol)
   Genes: BAMTA208_RS16655

12. Fructose-Bisphosphatase, EC 3.1.3.11
   D-Fructose 1,6-bisphosphate + H2O -> D-Fructose 6-phosphate + phosphate  (cytosol)
   Genes: BAMTA208_RS18135 or BAMTA208_RS19445

13. Glucose-6-Phosphate Isomerase, EC 5.3.1.9
   D-Glucose 6-phosphate <-> D-Fructose 6-phosphate  (cytosol)
   Genes: BAMTA208_RS15040

14. phosphoglucomutase, EC 5.4.2.2
   beta D-Glucose 1-phosphate <-> beta-D-glucose 6-phosphate  (cytosol)
   Genes: BAMTA208_RS10690

15. Phosphoglucomutase, EC 5.4.2.2, 5.4.2.5, 5.4.2.8
   D-Glucose 1-phosphate <-> D-Glucose 6-phosphate  (cytosol)
   Genes: BAMTA208_RS04425

16. Salicin 6 phosphate glucohydrolase, EC 3.2.1.86
   H2O + Salicin 6-phosphate -> 2-(Hydroxymethyl)phenol + beta-D-glucose 6-phosphate  (cytosol)
   Genes: BAMTA208_RS07160 or BAMTA208_RS01600 or BAMTA208_RS18830 or BAMTA208_RS19115

17. Arbutin 6-phosphate glucohydrolase, EC 3.2.1.86
   Arbutin 6-phosphate + H2O -> D-Glucose 6-phosphate + Hydroquinone  (cytosol)
   Genes: BAMTA208_RS19115 or BAMTA208_RS01600 or BAMTA208_RS18830 or BAMTA208_RS07160

18. Arbutin 6-phosphate glucohydrolase, EC 3.2.1.86
   Arbutin 6-phosphate + H2O -> beta-D-glucose 6-phosphate + Hydroquinone  (cytosol)
   Genes: BAMTA208_RS01600 or BAMTA208_RS18830 or BAMTA208_RS07160 or BAMTA208_RS19115

19. alcohol dehydrogenase (ethanol), EC 1.1.1.1, 1.1.1.71
   Ethanol + NAD+ <-> Acetaldehyde + H+ + NADH  (cytosol)
   Genes: BAMTA208_RS02575 or BAMTA208_RS02520 or BAMTA208_RS07540 or BAMTA208_RS08035

20. Aldehyde Dehydrogenase (Acetaldehyde, NAD), EC 1.2.1.3, 1.2.1.5
   Acetaldehyde + H2O + NAD+ -> Acetate + 2 H+ + NADH  (cytosol)
   Genes: BAMTA208_RS07315 or BAMTA208_RS19370 or BAMTA208_RS03375

21. Acetyl Coenzyme A Synthetase, EC 6.2.1.1
   Acetate + ATP + CoA -> Acetyl-CoA + AMP + Diphosphate  (cytosol)
   Genes: BAMTA208_RS14025

22. pyruvate dehydrogenase (dihydrolipoamide) reversible, EC 2.3.1.12
   S-Acetyldihydrolipoamide + CoA <-> Acetyl-CoA + dihydrolipoamide  (cytosol)
   Genes: BAMTA208_RS09545 or BAMTA208_RS03765

23. pyruvate dehydrogenase (dihydrolipoamide dehydrogenase), EC 1.8.1.4
   dihydrolipoamide + NAD+ -> H+ + lipoamide + NADH  (cytosol)
   Genes: BAMTA208_RS11870 or BAMTA208_RS09540 or BAMTA208_RS03770

24. aldehyde dehydrogenase D glyceraldehyde NAD
   D-Glyceraldehyde + H2O + NAD+ -> D-glycerate + 2 H+ + NADH  (cytosol)
   Genes: BAMTA208_RS07315 or BAMTA208_RS19370 or BAMTA208_RS03375

25. 6-phospho-beta-glucosidase, EC 3.2.1.86
   6-Phospho-beta-D-glucosyl-(1,4)-D-glucose + H2O -> D-Glucose 6-phosphate + D-glucose  (cytosol)
   Genes: BAMTA208_RS19115 or BAMTA208_RS07160 or BAMTA208_RS18830 or BAMTA208_RS01600

26. Hexokinase (D-Glucose:ATP), EC 2.7.1.1, 2.7.1.2
   ATP + D-glucose -> ADP + D-Glucose 6-phosphate + H+  (cytosol)
   Genes: BAMTA208_RS12285

27. Enolase, EC 4.2.1.11
   D-Glycerate 2-phosphate <-> H2O + Phosphoenolpyruvate  (cytosol)
   Genes: BAMTA208_RS16650

28. Pyruvate Kinase, EC 2.7.1.40
   ADP + H+ + Phosphoenolpyruvate -> ATP + Pyruvate  (cytosol)
   Genes: BAMTA208_RS13785

29. L-Lactate Dehydrogenase, EC 1.1.1.27
   L-lactate + NAD+ <-> H+ + NADH + Pyruvate  (cytosol)
   Genes: BAMTA208_RS07005 or BAMTA208_RS01470

30. phosphoenolpyruvate synthase, EC 2.7.9.2
   ATP + H2O + Pyruvate -> AMP + 2 H+ + Phosphoenolpyruvate + phosphate  (cytosol)
   Genes: BAMTA208_RS08070

31. fructose-1-phosphate kinase, EC 2.7.1.56
   ATP + D-Fructose 1-phosphate -> ADP + D-Fructose 1,6-bisphosphate + H+  (cytosol)
   Genes: unknown gene and BAMTA208_RS09650

32. ATPD-glucose 6-phosphotransferase, EC 2.7.1.1
   ATP + beta D-glucose -> ADP + beta-D-glucose 6-phosphate + H+  (cytosol)
   Genes: BAMTA208_RS12285

33. Phosphofructokinase, EC 2.7.1.11
   ATP + D-Tagatose 6-phosphate -> ADP + H+ + D-Tagatose 1,6-biphosphate  (cytosol)
   Genes: (unknown gene and BAMTA208_RS09650) or BAMTA208_RS13790

Genes: BAMTA208_RS07160, BAMTA208_RS18830, BAMTA208_RS01600, BAMTA208_RS19115, BAMTA208_RS14025, BAMTA208_RS03525, BAMTA208_RS02575, BAMTA208_RS02520, BAMTA208_RS07540, BAMTA208_RS08035, BAMTA208_RS07315, BAMTA208_RS19370, BAMTA208_RS03375, BAMTA208_RS16650, BAMTA208_RS18150, BAMTA208_RS18135, BAMTA208_RS19445, BAMTA208_RS09650, BAMTA208_RS15040, BAMTA208_RS16675, BAMTA208_RS13705, BAMTA208_RS12285, BAMTA208_RS07005, BAMTA208_RS01470, BAMTA208_RS09545, BAMTA208_RS03765, BAMTA208_RS11870, BAMTA208_RS09540, BAMTA208_RS03770, BAMTA208_RS13790, BAMTA208_RS16665, BAMTA208_RS16655, BAMTA208_RS04425, BAMTA208_RS10690, BAMTA208_RS08070, BAMTA208_RS13785, BAMTA208_RS19285, BAMTA208_RS16660

Subsystem: Glycolysis/gluconeogenesis